Biotin metabolism - Burkholderia thailandensis USAMRU Malaysia #20
KEGG pathway bthm00780
Organism: Burkholderia thailandensis USAMRU Malaysia #20 (Prokaryotes > Bacteria > Betaproteobacteria > Burkholderia)
Genes are placed on KEGG's reference pathway by orthology. The organism may not use every step.
Only part of this genome's gene assignments is listed here.
Class: Metabolism > Metabolism of cofactors and vitamins

Biotin biosynthesis, pimeloyl-ACP/CoA => biotin (module M00123, complete in this genome)
1. Pimeloyl-[acyl-carrier protein] => 8-Amino-7-oxononanoate. Pimeloyl-[acyl-carrier protein] + L-Alanine <=> 8-Amino-7-oxononanoate + Acyl-carrier protein + CO2 (R10124, EC 2.3.1.47). Catalysed by 8-amino-7-oxononanoate synthase: bioF (BTRA_240).
2. New starting compound: Pimeloyl-CoA => 8-Amino-7-oxononanoate. Pimeloyl-CoA + L-Alanine <=> 8-Amino-7-oxononanoate + CoA + CO2 (R03210, EC 2.3.1.47). Catalysed by 8-amino-7-oxononanoate synthase: bioF.
3. 8-Amino-7-oxononanoate => 7,8-Diaminononanoate. S-Adenosyl-L-methionine + 8-Amino-7-oxononanoate <=> S-Adenosyl-4-methylthio-2-oxobutanoate + 7,8-Diaminononanoate (R03231, EC 2.6.1.62). Catalysed by adenosylmethionine---8-amino-7-oxononanoate aminotransferase: bioA (BTRA_239).
4. 7,8-Diaminononanoate => Dethiobiotin. ATP + 7,8-Diaminononanoate + CO2 <=> ADP + Orthophosphate + Dethiobiotin (R03182, EC 6.3.3.3). Catalysed by dethiobiotin synthetase: bioD (BTRA_241).
5. Dethiobiotin => Biotin. Dethiobiotin + Sulfur donor + 2 S-Adenosyl-L-methionine + 2 e- + 2 H+ <=> Biotin + 2 L-Methionine + 2 5'-Deoxyadenosine (R01078, EC 2.8.1.6). Catalysed by biotin synthase: bioB (BTRA_242).

Pimeloyl-ACP biosynthesis, BioC-BioH pathway, malonyl-ACP => pimeloyl-ACP (module M00572, partly present)
1. Malonyl-[acyl-carrier protein] => Malonyl-[acp] methyl ester. S-Adenosyl-L-methionine + Malonyl-[acyl-carrier protein] <=> S-Adenosyl-L-homocysteine + Malonyl-[acp] methyl ester (R09543, EC 2.1.1.197). Catalysed by malonyl-CoA O-methyltransferase: BTRA_156.
2. Malonyl-[acp] methyl ester => 3-Ketoglutaryl-[acp] methyl ester. Malonyl-[acp] methyl ester + Malonyl-[acyl-carrier protein] <=> 3-Ketoglutaryl-[acp] methyl ester + CO2 + Acyl-carrier protein (R10115, EC 2.3.1.179). Catalysed by 3-oxoacyl-[acyl-carrier-protein] synthase II: fabF (BTRA_1638).
3. 3-Ketoglutaryl-[acp] methyl ester => 3-Hydroxyglutaryl-[acp] methyl ester. 3-Ketoglutaryl-[acp] methyl ester + NADPH + H+ <=> 3-Hydroxyglutaryl-[acp] methyl ester + NADP+ (R10116, EC 1.1.1.100). Catalysed by 3-oxoacyl-[acyl-carrier protein] reductase: fabG (BTRA_1636), BTRA_2988, BTRA_3142, BTRA_4140, BTRA_4479, BTRA_5376.
4. 3-Hydroxyglutaryl-[acp] methyl ester => Enoylglutaryl-[acp] methyl ester. 3-Hydroxyglutaryl-[acp] methyl ester <=> Enoylglutaryl-[acp] methyl ester + H2O (R10117, EC 4.2.1.59). Catalysed by 3-hydroxyacyl-[acyl-carrier-protein] dehydratase: fabZ (BTRA_2003).
5. Enoylglutaryl-[acp] methyl ester => Glutaryl-[acp] methyl ester. Enoylglutaryl-[acp] methyl ester + NADPH + H+ <=> Glutaryl-[acp] methyl ester + NADP+ (R10118, EC 1.3.1.10). Catalysed by enoyl-[acyl-carrier protein] reductase I: fabI (BTRA_1941), fabI (BTRA_3984).
6. Glutaryl-[acp] methyl ester => 3-Ketopimeloyl-[acp] methyl ester. Glutaryl-[acp] methyl ester + Malonyl-[acyl-carrier protein] <=> 3-Ketopimeloyl-[acp] methyl ester + CO2 + Acyl-carrier protein (R10119, EC 2.3.1.179). Catalysed by 3-oxoacyl-[acyl-carrier-protein] synthase II: fabF.
7. 3-Ketopimeloyl-[acp] methyl ester => 3-Hydroxypimeloyl-[acp] methyl ester. 3-Ketopimeloyl-[acp] methyl ester + NADPH + H+ <=> 3-Hydroxypimeloyl-[acp] methyl ester + NADP+ (R10120, EC 1.1.1.100). Catalysed by 3-oxoacyl-[acyl-carrier protein] reductase: fabG, BTRA_2988, BTRA_3142, BTRA_4140, BTRA_4479, BTRA_5376.
8. 3-Hydroxypimeloyl-[acp] methyl ester => Enoylpimeloyl-[acp] methyl ester. 3-Hydroxypimeloyl-[acp] methyl ester <=> Enoylpimeloyl-[acp] methyl ester + H2O (R10121, EC 4.2.1.59). Catalysed by 3-hydroxyacyl-[acyl-carrier-protein] dehydratase: fabZ.
9. Enoylpimeloyl-[acp] methyl ester => Pimeloyl-[acyl-carrier protein] methyl ester. Enoylpimeloyl-[acp] methyl ester + NADPH + H+ <=> Pimeloyl-[acyl-carrier protein] methyl ester + NADP+ (R10122, EC 1.3.1.10). Catalysed by enoyl-[acyl-carrier protein] reductase I: fabI.
10. Pimeloyl-[acyl-carrier protein] methyl ester => Pimeloyl-[acyl-carrier protein]. Reaction R09725.

Further reactions
* 8-Amino-7-(carboxyamino)nonanoate => Dethiobiotin. 8-Amino-7-(carboxyamino)nonanoate + ATP <=> Dethiobiotin + ADP + Orthophosphate (R12934, EC 6.3.3.3). Catalysed by dethiobiotin synthetase: bioD.
* Biotin => Biotinyl-5'-AMP. ATP + Biotin <=> Diphosphate + Biotinyl-5'-AMP (R01074, EC 6.3.4.15). Catalysed by BirA family transcriptional regulator, biotin operon repressor / biotin---[acetyl-CoA-carboxylase] ligase: BTRA_209.
* Biotinyl-5'-AMP => Holo-[carboxylase]. Biotinyl-5'-AMP + Apo-[carboxylase] <=> AMP + Holo-[carboxylase] (R05145, EC 6.3.4.15). Catalysed by BirA family transcriptional regulator, biotin operon repressor / biotin---[acetyl-CoA-carboxylase] ligase: BTRA_209.

Modules complete in this genome
* Biotin biosynthesis, pimeloyl-ACP/CoA => biotin (M00123)
